Cardiolipin Biosynthesis CL(a-13:0/a-13:0/i-20:0/i-13:0)[rac] (SMP0541810)

Organism: Bos taurus
Category: Metabolite Pathway / Metabolic
Propagated by homology from SMP0356415

Description:
Cardiolipin (CL) is an important component of the inner mitochondrial membrane where it constitutes about 20% of the total lipid composition. It is essential for the optimal function of numerous enzymes that are involved in mitochondrial energy metabolism (Wikipedia). Cardiolipin biosynthesis occurs mainly in the mitochondria, but there also exists an alternative synthesis route for CDP-diacylglycerol that takes place in the endoplasmic reticulum. This second route may supplement this pathway. All membrane-localized enzymes are coloured dark green in the image. First, dihydroxyacetone phosphate (or glycerone phosphate) from glycolysis is used by the cytosolic enzyme glycerol-3-phosphate dehydrogenase [NAD(+)] to synthesize sn-glycerol 3-phosphate. Second, the mitochondrial outer membrane enzyme glycerol-3-phosphate acyltransferase esterifies an acyl-group to the sn-1 position of sn-glycerol 3-phosphate to form 1-acyl-sn-glycerol 3-phosphate (lysophosphatidic acid or LPA). Third, the enzyme 1-acyl-sn-glycerol-3-phosphate acyltransferase converts LPA into phosphatidic acid (PA or 1,2-diacyl-sn-glycerol 3-phosphate) by esterifying an acyl-group to the sn-2 position of the glycerol backbone. PA is then transferred to the inner mitochondrial membrane to continue cardiolipin synthesis. Fourth, magnesium-dependent phosphatidate cytidylyltransferase catalyzes the conversion of PA into CDP-diacylglycerol. Fifth, CDP-diacylglycerol--glycerol-3-phosphate 3-phosphatidyltransferase synthesizes phosphatidylglycerophosphate (PGP). Sixth, phosphatidylglycerophosphatase and protein-tyrosine phosphatase dephosphorylates PGP to form phosphatidylglycerol (PG). Last, cardiolipin synthase catalyzes the synthesis of cardiolipin by transferring a phosphatidyl group from a second CDP-diacylglycerol to PG. It requires a divalent metal cation cofactor.

Proteins:
Glycerol-3-phosphate dehydrogenase [NAD(+)], cytoplasmic (GPD1, Q5EA88); Glycerol-3-phosphate dehydrogenase [NAD(+)], cytoplasmic (GPD1, Q2HJE6); Phosphatidate cytidylyltransferase 2 (CDS2, A0JNC1); CDP-diacylglycerol--glycerol-3-phosphate 3-phosphatidyltransferase, mitochondrial (PGS1, Q2KJ28); Glycerol-3-phosphate acyltransferase; 1-Acyl-sn-glycerol-3-phosphate acyltransferase epsilon; Phosphatidylglycerophosphatase and protein-tyrosine phosphatase 1; Cardiolipin synthase

Genes in the diagram:
GPAM, AGPAT4, PTPMT1, CRLS1

Metabolites:
Anteisotridecanoyl-CoA; CDP-DG(a-13:0/a-13:0); CDP-DG(i-20:0/i-13:0); Coenzyme A; Cytidine monophosphate; Cytidine triphosphate; Dihydroxyacetone phosphate; Glycerol 3-phosphate; Hydrogen Ion; LysoPA(a-13:0/0:0); NAD; NADH; PA(a-13:0/a-13:0); PG(16:0/16:0); PGP(a-13:0/a-13:0); Phosphate; Pyrophosphate; Water

Reactions among these elements:
1. Dihydroxyacetone phosphate + NADH => Glycerol 3-phosphate + NAD; catalyst: Glycerol-3-phosphate dehydrogenase [NAD(+)], cytoplasmic (GPD1)
2. Anteisotridecanoyl-CoA + Glycerol 3-phosphate => Coenzyme A + LysoPA(a-13:0/0:0); catalyst: Glycerol-3-phosphate acyltransferase
3. LysoPA(a-13:0/0:0) + Anteisotridecanoyl-CoA => PA(a-13:0/a-13:0) + Coenzyme A; catalyst: 1-Acyl-sn-glycerol-3-phosphate acyltransferase epsilon
4. Cytidine triphosphate + PA(a-13:0/a-13:0) => Pyrophosphate + CDP-DG(a-13:0/a-13:0); catalyst: Phosphatidate cytidylyltransferase 2
5. CDP-DG(a-13:0/a-13:0) + Glycerol 3-phosphate => PGP(a-13:0/a-13:0) + Cytidine monophosphate; catalyst: CDP-diacylglycerol--glycerol-3-phosphate 3-phosphatidyltransferase, mitochondrial

References:
PMID 16305752, PMID 16276094, PMID 19393038